One subsystem of Generated by homology with MetaCyc database (JunGeng/Microbiota-D3), a genome-scale metabolic model of Phocaeicola vulgatus ATCC 8482: 3 reactions and 3 genes.

1. 2-iminobutanoate deaminase, EC 3.5.99.10
   2-iminobutanoate + H+ + H2O -> 2-oxobutanoate + ammonium  (system)
   Genes: BVU_RS14795 [WP_005840327.1]

2. (S)-2-aceto-2-hydroxybutanoate synthase;acetohydroxybutanoate synthase;pyruvate:2-oxobutanoate acetaldehydetransferase (decarboxylating), EC 2.2.1.6
   2-oxobutanoate + H+ + pyruvate -> (S)-2-aceto-2-hydroxybutanoate + CO2  (system)
   Genes: ilvB [WP_011965645.1]

3. 2,3-dihydroxy-3-methylvalerate hydro-lyase;(R)-2,3-dihydroxy-3-methylpentanoate dehydratase;dihydroxy-acid dehydratase, EC 4.2.1.9
   (R)-2,3-dihydroxy-3-methylpentanoate -> (S)-3-methyl-2-oxopentanoate + H2O  (system)
   Genes: ilvD [WP_005847233.1]

Subsystem: L-isoleucine biosynthesis I (from threonine)